Cysteine Metabolism in an organism or community that the file does not name
Subsystem of lane122s000603_bin.1.o (franciscozorrilla/soil_auxo), a genome-scale metabolic model of an organism or community that the file does not name. It holds 3 reactions and 4 genes.
The model file names no subsystems; reactions are grouped by the subsystem or pathway that their identifiers have in BiGG, VMH, KEGG or MetaCyc, so a group may be only a fragment of its pathway.

1. Alanyl aminopeptidase (cys-gly) (AMPTASECG), EC 3.4.11.1, 3.4.11.2, 3.4.11.23, 3.4.13.-, 3.4.13.18
   Cys Gly + H2O => L-Cysteine + Glycine  (cytosol)
   Genes: k141_21610_flag_1_multi_3_0000_len_8673_5
   Rhea 28783, 28784; KEGG R00899; MetaNetX MNXR95828

2. 3',5'-bisphosphate nucleotidase (BPNT), EC 3.1.3.7, 3.1.3.97
   H2O + Adenosine 3',5'-bisphosphate => AMP + Phosphate  (cytosol)
   Genes: k141_281909_flag_1_multi_3_0000_len_8279_3
   Rhea 10040, 10041; KEGG R00188; MetaNetX MNXR96321

3. Serine O-acetyltransferase (SERAT), EC 2.3.1.30
   Acetyl-CoA + L-Serine <=> O-Acetyl-L-serine + CoA  (cytosol)
   Genes: k141_311056_flag_1_multi_2_0000_len_6889_4 or k141_93725_flag_1_multi_2_0000_len_3734_3
   Rhea 24560, 24561; KEGG R00586; MetaNetX MNXR104275

Genes: k141_21610_flag_1_multi_3_0000_len_8673_5, k141_281909_flag_1_multi_3_0000_len_8279_3, k141_311056_flag_1_multi_2_0000_len_6889_4, k141_93725_flag_1_multi_2_0000_len_3734_3